L-isoleucine biosynthesis V in an organism or community that the file does not name
Subsystem of GCA_000828055.2 (dienerlab/2026_strain_course), a genome-scale metabolic model of an organism or community that the file does not name. It holds 6 reactions and 5 genes.

1. Acetate:CoA ligase (AMP-forming) (rxn00175_c0), EC 6.2.1.1
   ATP + CoA + Acetate -> PPi + H+ + AMP + Acetyl-CoA  (cytosol)
   Genes: CP010523_2_4761

2. ATP:acetate adenylyltransferase (rxn00226_c0), EC 6.2.1.1
   ATP + Acetate -> PPi + Acetyl adenylate  (cytosol)
   Genes: CP010523_2_4761

3. acetyl adenylate:CoA acetyltransferase (rxn00176_c0), EC 6.2.1.1
   CoA + Acetyl adenylate -> H+ + AMP + Acetyl-CoA  (cytosol)
   Genes: CP010523_2_4761

4. L-Leucine:2-oxoglutarate aminotransferase (rxn00806_c0), EC 2.6.1.6, 2.6.1.42
   2-Oxoglutarate + L-Leucine <-> L-Glutamate + 4MOP  (cytosol)
   Genes: CP010523_2_2829 or CP010523_2_3417 or CP010523_2_4799 or CP010523_2_4952

5. L-Valine:2-oxoglutarate aminotransferase (rxn00903_c0), EC 2.6.1.6, 2.6.1.42
   2-Oxoglutarate + L-Valine <-> L-Glutamate + 3-Methyl-2-oxobutanoate  (cytosol)
   Genes: CP010523_2_2829 or CP010523_2_3417 or CP010523_2_4799 or CP010523_2_4952

6. L-Isoleucine:2-oxoglutarate aminotransferase (rxn01575_c0), EC 2.6.1.6, 2.6.1.42
   2-Oxoglutarate + L-Isoleucine <-> L-Glutamate + 3MOP  (cytosol)
   Genes: CP010523_2_2829 or CP010523_2_3417 or CP010523_2_4799 or CP010523_2_4952

Genes: CP010523_2_4761, CP010523_2_2829, CP010523_2_3417, CP010523_2_4799, CP010523_2_4952